Cell wall biosynthesis in Streptococcus agalactiae GB00206
Subsystem of AGORA2 Streptococcus agalactiae GB00206, a genome-scale metabolic model of Streptococcus agalactiae GB00206, version 2.01. It holds 60 reactions and 33 genes.

1. R07384 (CDPEAS)
   CMP + 2 H+ + Plasmenylethanolamine <=> 1-Alkenyl-2-acylglycerol + CDP-ethanolamine(1-)  (cytosol)
   Genes: SAG0316_RS121635 or mraY

2. CDP-glycerol polyglycerophosphate glycerophosphotransferase (CDPGLYCGPT)
   N-Acetyl-beta-D-mannosaminyl-1,4-N-acetyl-D- glucosaminyldiphosphoundecaprenol + 45 CDPglycerol <=> 45 CMP + 45 H+ + Prenol-45n teichoic acid  (cytosol)

3. D-alanine-polyphosphoribitol ligase (ALAPGPL)
   45 D-alanine + 45 ATP + Prenol-45n teichoic acid => 45 AMP + 45 H2O + 45 Diphosphate + Prenol-45n teichoic acid-alanine substituted  (cytosol)
   Genes: SAG0316_RS117140 and (dltC or SAG0316_RS117145) and SAG0316_RS117135 and SAG0316_RS117150

4. Teichoic acid D-alanine substituted export (TECAAE)
   Peptidoglycan polymer (n-1 subunits) + Prenol-45n teichoic acid-alanine substituted <=> glycerol teichoic acid (n=45), linked, D-ala substituted + Undecaprenyl phosphate  (cytosol)

5. UDP-N-acetylglucosamine:undecaprenylphosphate N-acetylglucosamine -1-phosphate transferase (ACGAMT), EC 2.7.8.33
   UDP-N-acetyl-alpha-D-glucosamine(2-) + Undecaprenyl phosphate => UMP + Undecaprenyl diphospho N-acetyl-glucosamine  (cytosol)
   Genes: SAG0316_RS112900

6. Minor teichoic acid synthesis (n=30) (TECA4S)
   H2O + 30 UDP-N-acetyl-D-galactosamine(2-) + 30 UDPglucose <=> minor teichoic acid (acetylgalactosamine glucose phosphate, n=30) + 30 UDP + 30 UMP  (cytosol)

7. phospho-N-acetylmuramoyl-pentapeptide-transferase (gamma-glutamate) (PAPPT2), EC 2.7.8.13
   UDP-N-acetylmuramoyl-L-alanyl-gamma-D-glutamyl-L-lysyl-D-alanyl-D-alanine + Undecaprenyl phosphate => Undecaprenyl-diphospho-N-acetylmuramoyl-L-alanyl-gamma-D-glutamyl-L-lysyl-D-alanyl-D-alanine + UMP  (cytosol)
   Genes: SAG0316_RS121635 or mraY

8. UDP-N-acetylglucosamine-N-acetylmuramyl-(pentapeptide)pyrophosphoryl-undecaprenol N-acetylglucosamine transferase (UAGPT2), EC 2.4.1.227
   Undecaprenyl-diphospho-N-acetylmuramoyl-L-alanyl-gamma-D-glutamyl-L-lysyl-D-alanyl-D-alanine + UDP-N-acetyl-alpha-D-glucosamine(2-) => H+ + Undecaprenyl-diphospho-N-acetylmuramoyl-(N-acetylglucosamine)-L-alanyl-gamma-D-glutamyl-L-lysyl-D-alanyl-D-alanine + UDP  (cytosol)
   Genes: QOR44_RS02635 or SAG0316_RS118640

9. glutamine synthetase (uaaGgla) (GLNSP2), EC 6.3.1.2
   ATP + Ammonium + Undecaprenyl-diphospho-N-acetylmuramoyl-(N-acetylglucosamine)-L-alanyl-gamma-D-glutamyl-L-lysyl-D-alanyl-D-alanine => ADP + H+ + phosphate + Undecaprenyl-diphospho-N-acetylmuramoyl-(N-acetylglucosamine)-L-alanyl-D-isoglutaminyl-L-lysyl-D-alanyl-D-alanine  (cytosol)
   Genes: SAG0316_RS117270

10. phospho-N-acetylmuramoyl-pentapeptide-transferase (meso-2,6-diaminopimelate) (PAPPT3), EC 2.7.8.13
   Undecaprenyl phosphate + UDP-N-acetylmuramoyl-L-alanyl-D-glutamyl-meso-2,6-diaminopimeloyl-D-alanyl-D-alanine => Undecaprenyl-diphospho-N-acetylmuramoyl-L-alanyl-D-glutamyl-meso-2,6-diaminopimeloyl-D-alanyl-D-alanine + UMP  (cytosol)
   Genes: mraY or SAG0316_RS121635

11. UDP-N-acetylglucosamine-N-acetylmuramyl-(pentapeptide)pyrophosphoryl-undecaprenol N-acetylglucosamine transferase (UAGPT3), EC 2.4.1.227
   UDP-N-acetyl-alpha-D-glucosamine(2-) + Undecaprenyl-diphospho-N-acetylmuramoyl-L-alanyl-D-glutamyl-meso-2,6-diaminopimeloyl-D-alanyl-D-alanine => H+ + Undecaprenyl-diphospho-N-acetylmuramoyl-(N-acetylglucosamine)-L-ala-D-glu-meso-2,6-diaminopimeloyl-D-ala-D-ala + UDP  (cytosol)
   Genes: QOR44_RS02635 or SAG0316_RS118640

12. glutamine synthetase (uaagmda) (GLNSP3), EC 6.3.1.2
   ATP + Ammonium + Undecaprenyl-diphospho-N-acetylmuramoyl-(N-acetylglucosamine)-L-ala-D-glu-meso-2,6-diaminopimeloyl-D-ala-D-ala => ADP + H+ + phosphate + Undecaprenyl-diphospho-N-acetylmuramoyl-(N-acetylglucosamine)-L-alanyl-D-glutaminyl-meso-2,6-diaminopimeloyl-D-alanyl-D-alanine  (cytosol)
   Genes: SAG0316_RS117270

13. Peptidoglycan subunit synthesis (PEPGLY)
   Peptidoglycan polymer (n-1 subunits) + H+ + Undecaprenyl-diphospho-N-acetylmuramoyl-(N-acetylglucosamine)-L-ala-D-glu-meso-2,6-diaminopimeloyl-D-ala-D-ala => Peptidoglycan polymer (n subunits) + CO2 + Undecaprenyl diphosphate  (cytosol)
   Genes: SAG0316_RS121680 or SAG0316_RS121380 or SAG0316_RS114130

14. undecaprenyl-diphosphatase (UDCPDP), EC 3.6.1.27
   H2O + Undecaprenyl diphosphate => H+ + phosphate + Undecaprenyl phosphate  (cytosol)
   Genes: SAG0316_RS112890 or WP_000905327.1

15. Teichoic acid glucose substituted export (TECAGE)
   Peptidoglycan polymer (n-1 subunits) + Prenol-45n teichoic acid-glucose substituted <=> glycerol teichoic acid (n=45), linked, glucose substituted + Undecaprenyl phosphate  (cytosol)

16. Teichoic acid unsubstituted export (TECAUE)
   Peptidoglycan polymer (n-1 subunits) + Prenol-45n teichoic acid <=> glycerol teichoic acid (n=45), linked, unsubstituted + Undecaprenyl phosphate  (cytosol)

17. Polyglycerol-phosphate alpha-glucosyltransferase (PGPGT)
   Prenol-45n teichoic acid + 45 UDPglucose <=> 45 H+ + Prenol-45n teichoic acid-glucose substituted + 45 UDP  (cytosol)

18. Ethanolamine ammonia-lyase (ETHAAL), EC 4.3.1.7
   Ethanolamine => Acetaldehyde + Ammonium  (cytosol)
   Genes: SAG0316_RS119050 or WP_000572887.1

19. glucosamine-1-phosphate N-acetyltransferase (G1PACT), EC 2.3.1.157
   Acetyl-CoA + D-Glucosamine 1-phosphate => N-Acetyl-D-glucosamine 1-phosphate + CoA + H+  (cytosol)
   Genes: 1154907.3.1145_5_4.peg

20. glutamine synthetase (uaaAgld) (GLNSP1), EC 6.3.1.2
   ATP + Ammonium + Undecaprenyl-diphospho-N-acetylmuramoyl-(N-acetylglucosamine)-L-alanyl-D-glutamyl-L-lysyl-D-alanyl-D-alanine => ADP + H+ + phosphate + Undecaprenyl-diphospho-N-acetylmuramoyl-(N-acetylglucosamine)-L-alanyl-D-glutaminyl-L-lysyl-D-alanyl-D-alanine  (cytosol)
   Genes: SAG0316_RS117270

21. Hexadecanoyl(palmitoyl)-glycerol-3-phosphate O-acyltransferase (HDG3PACT)
   Glycerol 3-phosphate + fa6coa,Iso-C16:0 CoA Isohexadecanoyl-CoA <=> 1-hexadecanoyl-sn-glycerol 3-phosphate + CoA  (cytosol)
   Genes: WP_001901750.1 or (SAG0316_RS113090 and SAG0316_RS118585)

22. isoheptadecanoyl-UDP-glucosyltransferase (monoglucosyl) (IHDUDPMG)
   1,2-Diisoheptadecanoyl-sn-glycerol + UDPglucose <=> H+ + Monoglucosyl-1,2 diisoheptadecanoylglycerol + UDP  (cytosol)

23. isoheptadecanoyl-UDP-glucosyltransferase (diglucosyl) (IHDUDPG)
   Monoglucosyl-1,2 diisoheptadecanoylglycerol + UDPglucose <=> Diglucosyl-1,2 diisoheptadecanoylglycerol + H+ + UDP  (cytosol)

24. isoheptadecanoyl-lipoteichoic acid synthesis (n=24), linked, unsubstituted (TECA1SI17), EC 2.7.8.12
   24 CDPglycerol + Diglucosyl-1,2 diisoheptadecanoylglycerol <=> 24 CMP + 24 H+ + Isoheptadecanoyllipoteichoic acid (n=24), linked, unsubstituted  (cytosol)

25. Isoheptadecanoyl-lipoteichoic acid synthesis n=24 linked glucose substituted (TECA2SI17)
   Isoheptadecanoyllipoteichoic acid (n=24), linked, unsubstituted + 24 UDPglucose <=> 24 H+ + Isoheptadecanoyllipoteichoic acid (n=24), linked, glucose substituted + 24 UDP  (cytosol)

26. Isoheptadecanoyl-lipoteichoic acid synthesis n=24 unlinked D-alanine substituted (TECA3SI17)
   24 D-alanine + 24 ATP + Isoheptadecanoyllipoteichoic acid (n=24), linked, unsubstituted => 24 AMP + 24 H2O + Isoheptadecanoyllipoteichoic acid (n=24), linked, D-alanine substituted + 24 Diphosphate  (cytosol)
   Genes: SAG0316_RS117150

27. isoheptadecanoyl-lipoteichoic acid synthesis (n=24), linked, N-acetylglucosamine substituted (TECA5SI17), EC 2.7.8.-
   Isoheptadecanoyllipoteichoic acid (n=24), linked, unsubstituted + 24 UDP-N-acetyl-alpha-D-glucosamine(2-) <=> 24 H+ + Isoheptadecanoyllipoteichoic acid (n=24), linked, N-acetyl-D-glucosamine + 24 UDP  (cytosol)
   Genes: SAG0316_RS112900

28. phosphoglucosamine mutase (PGAMT), EC 5.4.2.10
   D-Glucosamine 1-phosphate <=> D-Glucosamine 6-phosphate  (cytosol)
   Genes: 1154907.3.1366_3.peg

29. Stearoyl-glycerol-3-phosphate O-acyltransferase (SGAT)
   Glycerol 3-phosphate + Stearoyl-CoA (n-C18:0CoA) => 1-octadecanoyl-sn-glycerol 3-phosphate + CoA  (cytosol)
   Genes: WP_001901750.1 or (SAG0316_RS113090 and SAG0316_RS118585)

30. Stearoyl-UDP-glucosyltransferase monoglucosyl (SUDPMGT)
   1,2-Diacyl-sn-glycerol (dioctadecanoyl, n-C18:0) + UDPglucose => H+ + Monoglucosyl-1,2 distearoylglycerol + UDP  (cytosol)

31. Stearoyl-UDP-glucosyltransferase diglucosyl (SUDPDGT)
   Monoglucosyl-1,2 distearoylglycerol + UDPglucose => Diglucosyl-1,2 distearoylglycerol + H+ + UDP  (cytosol)

32. stearoyl-lipoteichoic acid synthesis (n=24), linked, unsubstituted (TECA1S180), EC 2.7.8.12
   24 CDPglycerol + Diglucosyl-1,2 distearoylglycerol <=> 24 CMP + 24 H+ + Stearoyllipoteichoic acid (n=24), linked, unsubstituted  (cytosol)

33. Stearoyl-lipoteichoic acsd synthesis n=24 linked glucose substituted (TECA2S180)
   Stearoyllipoteichoic acid (n=24), linked, unsubstituted + 24 UDPglucose <=> 24 H+ + Stearoyllipoteichoic acid (n=24), linked, glucose substituted + 24 UDP  (cytosol)

34. Stearoyl-lipoteichoic acid synthesis n=24 unlinked D-alanine substituted (TECA3S180)
   24 D-alanine + 24 ATP + Stearoyllipoteichoic acid (n=24), linked, unsubstituted => 24 AMP + 24 H2O + 24 Diphosphate + Stearoyllipoteichoic acid (n=24), linked, D-alanine substituted  (cytosol)
   Genes: SAG0316_RS117150

35. stearoyl-lipoteichoic acid synthesis (n=24), linked, N-acetylglucosamine substituted (TECA5S180), EC 2.7.8.-
   Stearoyllipoteichoic acid (n=24), linked, unsubstituted + 24 UDP-N-acetyl-alpha-D-glucosamine(2-) <=> 24 H+ + Stearoyllipoteichoic acid (n=24), linked, N-acetyl-D-glucosamine + 24 UDP  (cytosol)
   Genes: SAG0316_RS112900

36. Tetradecanoyl-CoA(myristoyl)-glycerol-3-phosphate O-acyltransferase (TDG3PACT)
   Glycerol 3-phosphate + Tetradecanoyl-CoA (n-C14:0CoA) <=> 1-tetradecanoyl-sn-glycerol 3-phosphate + CoA  (cytosol)
   Genes: WP_001901750.1 or (SAG0316_RS113090 and SAG0316_RS118585)

37. DTDP-4-Dehydrorhamnose 3, 5-Epimerase (TDPDRE), EC 5.1.3.13
   dTDP-4-dehydro-6-deoxy-alpha-D-glucose(2-) => dTDP-4-dehydro-6-deoxy-L-mannose(2-)  (cytosol)
   Genes: SAG0316_RS114235 or WP_000139164.1

38. anteisoheptadecanoyl-lipoteichoic acid synthesis (n=24), linked, unsubstituted (TECA1SAI17), EC 2.7.8.12
   24 CDPglycerol + Diglucosyl-1,2 dianteisoheptadecanoylglycerol <=> Anteisoheptadecanoyllipoteichoic acid (n=24), linked, unsubstituted + 24 CMP + 24 H+  (cytosol)

39. Anteisoheptadecanoyl-lipoteichoic acid synthesis n=24 linked glucose substituted (TECA2SAI17)
   Anteisoheptadecanoyllipoteichoic acid (n=24), linked, unsubstituted + 24 UDPglucose <=> Anteisoheptadecanoyllipoteichoic acid (n=24), linked, glucose substituted + 24 H+ + 24 UDP  (cytosol)

40. Anteisoheptadecanoyl-lipoteichoic acid synthesis n=24 unlinked D-alanine substituted (TECA3SAI17)
   Anteisoheptadecanoyllipoteichoic acid (n=24), linked, unsubstituted + 24 D-alanine + 24 ATP => Anteisoheptadecanoyllipoteichoic acid (n=24), linked, D-alanine substituted + 24 AMP + 24 H2O + 24 Diphosphate  (cytosol)
   Genes: SAG0316_RS117150

41. anteisoheptadecanoyl-lipoteichoic acid synthesis (n=24), linked, N-acetylglucosamine substituted (TECA5SAI17), EC 2.7.8.-
   Anteisoheptadecanoyllipoteichoic acid (n=24), linked, unsubstituted + 24 UDP-N-acetyl-alpha-D-glucosamine(2-) <=> Anteisoheptadecanoyllipoteichoic acid (n=24), linked, N-acetyl-D-glucosamine + 24 H+ + 24 UDP  (cytosol)
   Genes: SAG0316_RS112900

42. Myristoyl-lipoteichoic acid synthesis n=24 unlinked D-alanine substituted (TECA3S140)
   24 D-alanine + 24 ATP + Myristoyllipoteichoic acid (n=24), linked, unsubstituted => 24 AMP + 24 H2O + Myristoyllipoteichoic acid (n=24), linked, D-alanine substituted + 24 Diphosphate  (cytosol)
   Genes: SAG0316_RS117150

43. Palmitoyl-lipoteichoic acid synthesis n=24 unlinked D-alanine substituted (TECA3S160)
   24 D-alanine + 24 ATP + Palmitoyllipoteichoic acid (n=24), linked, unsubstituted => 24 AMP + 24 H2O + Palmitoyllipoteichoic acid (n=24), linked, D-alanine substituted + 24 Diphosphate  (cytosol)
   Genes: SAG0316_RS117150

44. Anteisopentadecanoyl-lipoteichoic acid synthesis n=24 unlinked D-alanine substituted (TECA3SAI15)
   Anteisopentadecanoyllipoteichoic acid (n=24), linked, unsubstituted + 24 D-alanine + 24 ATP => Anteisopentadecanoyllipoteichoic acid (n=24), linked, D-alanine substituted + 24 AMP + 24 H2O + 24 Diphosphate  (cytosol)
   Genes: SAG0316_RS117150

45. Isotetradecanoyl-lipoteichoic acid synthesis n=24 unlinked D-alanine substituted (TECA3SI14)
   24 D-alanine + 24 ATP + Isotetradecanoyllipoteichoic acid (n=24), linked, unsubstituted => 24 AMP + 24 H2O + Isotetradecanoyllipoteichoic acid (n=24), linked, D-alanine substituted + 24 Diphosphate  (cytosol)
   Genes: SAG0316_RS117150

46. Isopentadecanoyl-lipoteichoic acid synthesis n=24 unlinked D-alanine substituted (TECA3SI15)
   24 D-alanine + 24 ATP + Isopentadecanoyllipoteichoic acid (n=24), linked, unsubstituted => 24 AMP + 24 H2O + Isopentadecanoyllipoteichoic acid (n=24), linked, D-alanine substituted + 24 Diphosphate  (cytosol)
   Genes: SAG0316_RS117150

47. Isohexadecanoyl-lipoteichoic acid synthesis n=24 unlinked D-alanine substituted (TECA3SI16)
   24 D-alanine + 24 ATP + Isohexadecanoyllipoteichoic acid (n=24), linked, unsubstituted => 24 AMP + 24 H2O + Isohexadecanoyllipoteichoic acid (n=24), linked, D-alanine substituted + 24 Diphosphate  (cytosol)
   Genes: SAG0316_RS117150

48. myristoyl-lipoteichoic acid synthesis (n=24), linked, N-acetylglucosamine substituted (TECA5S140), EC 2.7.8.-
   Myristoyllipoteichoic acid (n=24), linked, unsubstituted + 24 UDP-N-acetyl-alpha-D-glucosamine(2-) <=> 24 H+ + Myristoyllipoteichoic acid (n=24), linked, N-acetyl-D-glucosamine + 24 UDP  (cytosol)
   Genes: SAG0316_RS112900

49. palmitoyl-lipoteichoic acid synthesis (n=24), linked, N-acetylglucosamine substituted (TECA5S160), EC 2.7.8.-
   Palmitoyllipoteichoic acid (n=24), linked, unsubstituted + 24 UDP-N-acetyl-alpha-D-glucosamine(2-) <=> 24 H+ + Palmitoyllipoteichoic acid (n=24), linked, N-acetyl-D-glucosamine + 24 UDP  (cytosol)
   Genes: SAG0316_RS112900

50. anteisopentadecanoyl-lipoteichoic acid synthesis (n=24), linked, N-acetylglucosamine substituted (TECA5SAI15), EC 2.7.8.-
   Anteisopentadecanoyllipoteichoic acid (n=24), linked, unsubstituted + 24 UDP-N-acetyl-alpha-D-glucosamine(2-) <=> Anteisopentadecanoyllipoteichoic acid (n=24), linked, N-acetyl-D-glucosamine + 24 H+ + 24 UDP  (cytosol)
   Genes: SAG0316_RS112900

51. isotetradecanoyl-lipoteichoic acid synthesis (n=24), linked, N-acetylglucosamine substituted (TECA5SI14), EC 2.7.8.-
   Isotetradecanoyllipoteichoic acid (n=24), linked, unsubstituted + 24 UDP-N-acetyl-alpha-D-glucosamine(2-) <=> 24 H+ + Isotetradecanoyllipoteichoic acid (n=24), linked, N-acetyl-D-glucosamine + 24 UDP  (cytosol)
   Genes: SAG0316_RS112900

52. isopentadecanoyl-lipoteichoic acid synthesis (n=24), linked, N-acetylglucosamine substituted (TECA5SI15), EC 2.7.8.-
   Isopentadecanoyllipoteichoic acid (n=24), linked, unsubstituted + 24 UDP-N-acetyl-alpha-D-glucosamine(2-) <=> 24 H+ + Isopentadecanoyllipoteichoic acid (n=24), linked, N-acetyl-D-glucosamine + 24 UDP  (cytosol)
   Genes: SAG0316_RS112900

53. isohexadecanoyl-lipoteichoic acid synthesis (n=24), linked, N-acetylglucosamine substituted (TECA5SI16), EC 2.7.8.-
   Isohexadecanoyllipoteichoic acid (n=24), linked, unsubstituted + 24 UDP-N-acetyl-alpha-D-glucosamine(2-) <=> 24 H+ + Isohexadecanoyllipoteichoic acid (n=24), linked, N-acetyl-D-glucosamine + 24 UDP  (cytosol)
   Genes: SAG0316_RS112900

54. UDP-N-acetylenolpyruvoylglucosamine reductase (UAPGR), EC 1.1.1.158
   H+ + NADPH + UDP-N-acetyl-3-O-(1-carboxyvinyl)-D-glucosamine => NADP+ + UDP-N-acetylmuramate  (cytosol)
   Genes: murB or SAG0316_RS120310

55. UDP-N-acetylmuramoyl-L-alanine synthetase (UAMAS), EC 6.3.2.8
   L-alanine + ATP + UDP-N-acetylmuramate => ADP + H+ + phosphate + UDP-N-acetylmuramoyl-L-alanine  (cytosol)
   Genes: SAG0316_RS117940

56. UDP-N-acetylmuramoyl-L-alanyl-D-glutamate synthetase (UAMAGS), EC 6.3.2.9
   ATP + D-Glutamate + UDP-N-acetylmuramoyl-L-alanine => ADP + H+ + phosphate + UDP-N-acetylmuramoyl-L-alanyl-D-glutamate  (cytosol)
   Genes: murD or SAG0316_RS118645

57. UDP-N-acetylmuramoyl-L-alanyl-D-glutamate:L-lysine ligase (AMAGLL)
   ATP + L-lysine + UDP-N-acetylmuramoyl-L-alanyl-D-glutamate <=> ADP + H+ + phosphate + UDP-N-acetylmuramoyl-L-alanyl-alpha-D-glutamyl-L-lysine  (cytosol)
   Genes: SAG0316_RS118470 or QOR44_RS02240

58. UDP-N-acetylmuramoyl-L-alanyl-D-glutamyl-meso-2,6-diaminopimelate synthetase (UAAGDS), EC 6.3.2.13
   meso-2,6-Diaminoheptanedioate + ATP + UDP-N-acetylmuramoyl-L-alanyl-D-glutamate => ADP + H+ + phosphate + UDP-N-acetylmuramoyl-L-alanyl-D-gamma-glutamyl-meso-2,6-diaminopimelate  (cytosol)

59. UDP-N-acetylmuramoyl-L-alanyl-D-glutamyl-meso-2,6-diaminopimeloyl-D-alanyl-D-alanine synthetase (UGMDDS), EC 6.3.2.15
   D-Alanyl-D-alanine + ATP + UDP-N-acetylmuramoyl-L-alanyl-D-gamma-glutamyl-meso-2,6-diaminopimelate => ADP + H+ + phosphate + UDP-N-acetylmuramoyl-L-alanyl-D-glutamyl-meso-2,6-diaminopimeloyl-D-alanyl-D-alanine  (cytosol)

60. Undecaprenyl diphosphate synthase (UDCPDPS), EC 2.5.1.31
   Farnesyl diphosphate + 8 Isopentenyl diphosphate => 8 Diphosphate + Undecaprenyl diphosphate  (cytosol)
   Genes: SAG0316_RS114475

Genes: SAG0316_RS112900, SAG0316_RS117140, dltC, SAG0316_RS117145, SAG0316_RS117135, SAG0316_RS117150, SAG0316_RS118470, QOR44_RS02240, SAG0316_RS121635, mraY, SAG0316_RS119050, WP_000572887.1, 1154907.3.1145_5_4.peg, SAG0316_RS117270, WP_001901750.1, SAG0316_RS113090, SAG0316_RS118585, SAG0316_RS121680, SAG0316_RS121380, SAG0316_RS114130, 1154907.3.1366_3.peg, SAG0316_RS114235, WP_000139164.1, QOR44_RS02635, SAG0316_RS118640, murD, SAG0316_RS118645, SAG0316_RS117940, murB, SAG0316_RS120310, SAG0316_RS112890, WP_000905327.1, SAG0316_RS114475